Reactions with no subsystem in Dechloromonas aromatica RCB (part 1 of 2)
Subsystem of KBase model GCF_000012425.1, a genome-scale metabolic model of Dechloromonas aromatica RCB. It holds 214 reactions and 203 genes.

- ATP + CoA + fa6 => PPi + AMP + fa6coa in the cytosol. FACOAL160(ISO) (EC 6.2.1.3), encoded by DARO_RS08015 and DARO_RS12140 and DARO_RS12520 and DARO_RS12120 and DARO_RS16565 and DARO_RS01335.
- fa6coa + 1-isohexadecanoyl-sn-glycerol 3-phosphate => CoA + H+ + 1,2-diisohexadecanoyl-sn-glycerol 3-phosphate in the cytosol. isohexadecanoyl-1-acylglycerol-3-phosphate O-acyltransferase (EC 2.3.1.51), encoded by DARO_RS18055.
- CTP + 1,2-diisohexadecanoyl-sn-glycerol 3-phosphate <=> PPi + H+ + CDP-1,2-diisohexadecanoylglycerol in the cytosol. isohexadecanoyl-phosphatidate cytidylyltransferase (EC 2.7.7.41), encoded by DARO_RS09010.
- L-Serine + CDP-1,2-diisohexadecanoylglycerol => CMP + 2 H+ + Diisohexadecanoylphosphatidylserine in the cytosol. isohexadecanoyl-CDPdiacylglycerol-serine O-phosphatidyltransferase (EC 2.7.8.8), encoded by DARO_RS15725.
- 2 H+ + Diisohexadecanoylphosphatidylserine <=> CO2 + Diisohexadecanoylphosphatidylethanolamine in the cytosol. isohexadecanoyl-phosphatidylserine decarboxylase (EC 4.1.1.65), encoded by DARO_RS14735.
- Glycerol-3-phosphate + CDP-1,2-diisohexadecanoylglycerol <=> CMP + Diisohexadecanoylphosphatidylglycerophosphate in the cytosol. isohexadecanoyl-CDPdiacylglycerol:sn-glycerol-3-phosphate 3-phosphatidyltransferase (EC 2.7.8.5), encoded by DARO_RS10500.
- H2O + Diisohexadecanoylphosphatidylglycerophosphate => Phosphate + H+ + Diisohexadecanoylphosphatidylglycerol in the cytosol. isohexadecanoyl-Phosphatidylglycerophosphate phosphohydrolase (EC 3.1.3.27), encoded by DARO_RS19090.
- 2 Diisohexadecanoylphosphatidylglycerol <=> Glycerol + Isohexadecanoylcardiolipin (B. subtilis) in the cytosol. isohexadecanoyl-cardiolipin synthase, encoded by DARO_RS19235 and DARO_RS10745.
- 2 Phosphatidylglycerol dioctadecanoyl <=> Glycerol + Stearoylcardiolipin (B. subtilis) in the cytosol. stearoyl-cardiolipin synthase, encoded by DARO_RS19235 and DARO_RS10745.
- 2 Diisoheptadecanoylphosphatidylglycerol <=> Glycerol + Isoheptadecanoylcardiolipin (B. subtilis) in the cytosol. isoheptadecanoyl-cardiolipin synthase, encoded by DARO_RS19235 and DARO_RS10745.
- 2 Dianteisoheptadecanoylphosphatidylglycerol <=> Glycerol + Anteisoheptadecanoylcardiolipin (B. subtilis) in the cytosol. anteisoheptadecanoyl-cardiolipin synthase, encoded by DARO_RS19235 and DARO_RS10745.
- 2 Phosphatidylglycerol ditetradecanoyl <=> Glycerol + Myristoylcardiolipin (B. subtilis) in the cytosol. myristoyl-cardiolipin synthase, encoded by DARO_RS19235 and DARO_RS10745.
- 2 Diisopentadecanoylphosphatidylglycerol <=> Glycerol + Isopentadecanoylcardiolipin (B. subtilis) in the cytosol. isopentadecanoyl-cardiolipin synthase, encoded by DARO_RS19235 and DARO_RS10745.
- 2 Phosphatidylglycerol dihexadecanoyl <=> Glycerol + Palmitoylcardiolipin (B. subtilis) in the cytosol. palmitoyl-cardiolipin synthase, encoded by DARO_RS19235 and DARO_RS10745.
- 2 Diisotetradecanoylphosphatidylglycerol <=> Glycerol + Isotetradecanoylcardiolipin (B. subtilis) in the cytosol. isotetradecanoyl-cardiolipin synthase, encoded by DARO_RS19235 and DARO_RS10745.
- 2 Dianteisopentadecanoylphosphatidylglycerol <=> Glycerol + Anteisopentadecanoylcardiolipin (B. subtilis) in the cytosol. anteisopentadecanoyl-cardiolipin synthase, encoded by DARO_RS19235 and DARO_RS10745.
- 35.5403 H2O + 40.1102 ATP + 0.00309647 NAD + 0.00309647 NADP + 0.00309647 CoA + 0.00309647 FAD + 0.00309647 Pyridoxal phosphate + 0.00309647 S-Adenosyl-L-methionine + 0.219088 L-Glutamate + 0.00309647 Heme + 0.00309647 Mn2+ + 0.50987 Glycine + 0.00309647 Zn2+ + 0.427934 L-Alanine + 0.135407 GTP + 0.285438 L-Lysine + 0.200831 L-Aspartate + 0.00309647 GSH + 0.00309647 Sulfate + 0.246697 L-Arginine + 0.0841036 CTP + 0.219088 L-Glutamine + 0.179456 L-Serine + 0.00309647 TPP + 0.00309647 Cu2+ + 0.127801 L-Methionine + 0.0908319 UTP + 0.00309647 Ca2+ + 0.0472019 L-Tryptophan + 0.154519 L-Phenylalanine + 0.120677 L-Tyrosine + 0.0761465 L-Cysteine + 0.00309647 Tetrahydrofolate + 0.00309647 Cl- + 0.375389 L-Leucine + 0.0130716 dATP + 0.00309647 Putrescine + 0.0792636 L-Histidine + 0.184355 L-Proline + 0.200831 L-Asparagine + 0.00309647 Co2+ + 0.352233 L-Valine + 0.211073 L-Threonine + 0.00309647 Calomide + 0.00309647 10-Formyltetrahydrofolate + 0.00309647 K+ + 0.00309647 Riboflavin + 0.0189667 dGTP + 0.00309647 Mg + 0.00309647 Spermidine + 0.241799 L-Isoleucine + 0.00309647 5-Methyltetrahydrofolate + 0.0189667 dCTP + 0.0130716 TTP + 0.00309647 Siroheme + 0.0250106 Bactoprenyl diphosphate + 0.00309647 Fe2+ + 0.00309647 fe3 + 0.00309647 ACP + 0.00309647 2-Demethylmenaquinone 8 + 0.0250106 core oligosaccharide lipid A + 0.00309647 Menaquinone 8 + 0.010648 phosphatidylethanolamine dioctadecanoyl + 0.010648 Phosphatidylglycerol dioctadecanoyl + 0.00309647 Ubiquinone-8 + 0.0250106 Peptidoglycan polymer (n subunits) + 0.010648 Diisoheptadecanoylphosphatidylethanolamine + 0.010648 Dianteisoheptadecanoylphosphatidylethanolamine + 0.010648 Diisoheptadecanoylphosphatidylglycerol + 0.010648 Dianteisoheptadecanoylphosphatidylglycerol + 0.010648 Stearoylcardiolipin (B. subtilis) + 0.010648 Isoheptadecanoylcardiolipin (B. subtilis) + 0.010648 Anteisoheptadecanoylcardiolipin (B. subtilis) + Protein biosynthesis + DNA replication + RNA transcription => 40 ADP + 39.9969 Phosphate + 0.484595 PPi + 40 H+ + 0.00309647 Dimethylbenzimidazole + 0.00309647 Cobinamide + Biomass + 0.00309647 apo-ACP + 0.0250106 Peptidoglycan polymer (n-1 subunits) in the cytosol. GramNegativeBiomass auto biomass, no gene assigned.
- Undecaprenyl-diphospho-N-acetylmuramoyl--N-acetylglucosamine-L-ala-D-glu-meso-2-6-diaminopimeloyl-D-ala-D-ala + Peptidoglycan polymer (n-1 subunits) <=> Bactoprenyl diphosphate + Peptidoglycan polymer (n subunits) in the cytosol. Peptidoglycan subunit synthesis, encoded by DARO_RS01125 and DARO_RS05285.
- ATP + 1,2-Diisohexadecanoyl-sn-glycerol <=> ADP + 1,2-diisohexadecanoyl-sn-glycerol 3-phosphate in the cytosol. isohexadecanoyl-Diacylglycerol kinase (EC 2.7.1.107), encoded by DARO_RS18090 and DARO_RS02455.
- Glycerol-3-phosphate + fa6coa => CoA + 1-isohexadecanoyl-sn-glycerol 3-phosphate in the cytosol. isohexadecanoyl-glycerol-3-phosphate O-acyltransferase (EC 2.3.1.15), encoded by DARO_RS10375 and DARO_RS02765.
- CoA + 2 H+ + 14-methyl-pentadecanoyl-ACP <=> fa6coa + ACP in the cytosol. 14-methyl-pentadecanoyl-ACP:[acyl-carrier-protein] transferase (EC 2.3.1.0), encoded by DARO_RS10385 and DARO_RS20455.
- CoA + Myristoyl-ACP <=> Myristoyl-CoA + ACP in the cytosol. [Acyl-carrier-protein] acetyltransferase, encoded by DARO_RS10385 and DARO_RS20455.
- Glycerol-3-phosphate + Myristoyl-CoA => CoA + 1-tetradecanoyl-sn-glycerol 3-phosphate in the cytosol. myristoyl-glycerol-3-phosphate O-acyltransferase (EC 2.3.1.15), encoded by DARO_RS10375 and DARO_RS02765.
- H+ + Myristoyl-CoA + 1-tetradecanoyl-sn-glycerol 3-phosphate => CoA + 1,2-ditetradecanoyl-sn-glycerol 3-phosphate in the cytosol. myristoyl-1-acylglycerol-3-phosphate O-acyltransferase (EC 2.3.1.51), encoded by DARO_RS18055.
- CoA + H+ + Octodecanoyl-ACP <=> strcoa + ACP in the cytosol. stearyl-ACP:[acyl-carrier-protein] transferase (EC 2.3.1.3), encoded by DARO_RS10385 and DARO_RS20455.
- H+ + strcoa + 1-octadecanoyl-sn-glycerol 3-phosphate => CoA + 1,2-dioctadecanoyl-sn-glycerol 3-phosphate in the cytosol. stearoyl-1-acylglycerol-3-phosphate O-acyltransferase (EC 2.3.1.51), encoded by DARO_RS18055.
- CoA + 2 H+ + 13-methyl-tetra-decanoyl-ACP <=> fa3coa + ACP in the cytosol. 13-methyl-tetra-decanoyl-ACP:[acyl-carrier-protein] transferase (EC 2.3.1.0), encoded by DARO_RS10385 and DARO_RS20455.
- Glycerol-3-phosphate + fa3coa => CoA + 1-isopentadecanoyl-sn-glycerol 3-phosphate in the cytosol. isopentadecanoyl-glycerol-3-phosphate O-acyltransferase (EC 2.3.1.15), encoded by DARO_RS10375 and DARO_RS02765.
- fa3coa + 1-isopentadecanoyl-sn-glycerol 3-phosphate => CoA + H+ + 1,2-diisopentadecanoyl-sn-glycerol 3-phosphate in the cytosol. isopentadecanoyl-1-acylglycerol-3-phosphate O-acyltransferase (EC 2.3.1.51), encoded by DARO_RS18055.
- ATP + 1,2-Diisopentadecanoyl-sn-glycerol <=> ADP + 1,2-diisopentadecanoyl-sn-glycerol 3-phosphate in the cytosol. isopentadecanoyl-Diacylglycerol kinase (EC 2.7.1.107), encoded by DARO_RS18090 and DARO_RS02455.
- CTP + 1,2-diisopentadecanoyl-sn-glycerol 3-phosphate <=> PPi + H+ + CDP-1,2-diisopentadecanoylglycerol in the cytosol. isopentadecanoyl-phosphatidate cytidylyltransferase (EC 2.7.7.41), encoded by DARO_RS09010.
- Glycerol-3-phosphate + CDP-1,2-diisopentadecanoylglycerol <=> CMP + Diisopentadecanoylphosphatidylglycerophosphate in the cytosol. isopentadecanoyl-CDPdiacylglycerol:sn-glycerol-3-phosphate 3-phosphatidyltransferase (EC 2.7.8.5), encoded by DARO_RS10500.
- H2O + Diisopentadecanoylphosphatidylglycerophosphate => Phosphate + H+ + Diisopentadecanoylphosphatidylglycerol in the cytosol. isopentadecanoyl-Phosphatidylglycerophosphate phosphohydrolase (EC 3.1.3.27), encoded by DARO_RS19090.
- L-Serine + CDP-1,2-diisopentadecanoylglycerol => CMP + 2 H+ + Diisopentadecanoylphosphatidylserine in the cytosol. isopentadecanoyl-CDPdiacylglycerol-serine O-phosphatidyltransferase (EC 2.7.8.8), encoded by DARO_RS15725.
- 2 H+ + Diisopentadecanoylphosphatidylserine <=> CO2 + Diisopentadecanoylphosphatidylethanolamine in the cytosol. isopentadecanoyl-phosphatidylserine decarboxylase (EC 4.1.1.65), encoded by DARO_RS14735.
- 2-Methylbutyryl-CoA + ACP <=> CoA + H+ + 2-methylbutyryl-ACP in the cytosol. 2-methylbutanoyl-CoA:[acyl-carrier-protein] transferase (EC 2.3.1.0), encoded by DARO_RS10385 and DARO_RS20455.
- Malonyl-acyl-carrierprotein- + 2-methylbutyryl-ACP => CO2 + ACP + 4-methyl-3-oxo-hexanoyl-ACP in the cytosol. 4-methyl-3-oxo-hexanoyl-ACP:malonyl-[acyl-carrier-protein] C-acyltransferase (decarboxylating) (EC 2.3.1.0), encoded by DARO_RS06105 and DARO_RS12235 and DARO_RS10380 and DARO_RS10400.
- Isobutyryl-CoA + ACP <=> CoA + H+ + isobutyryl-ACP in the cytosol. 2-methylpropionyl-CoA:[acyl-carrier-protein] transferase (EC 2.3.1.0), encoded by DARO_RS10385 and DARO_RS20455.
- Malonyl-acyl-carrierprotein- + isobutyryl-ACP => CO2 + ACP + 4-methyl-3-oxo-pentanoyl-ACP in the cytosol. 2-methylpropionyl-ACP:malonyl-[acyl-carrier-protein] C-acyltransferase (decarboxylating) (EC 2.3.1.0), encoded by DARO_RS06105 and DARO_RS12235 and DARO_RS10380 and DARO_RS10400.
- CoA + 2 H+ + 14-methyl-hexa-decanoyl-ACP <=> fa12coa + ACP in the cytosol. 14-methyl-hexa-decanoyl-ACP:[acyl-carrier-protein] transferase (EC 2.3.1.0), encoded by DARO_RS10385 and DARO_RS20455.
- fa12coa + 1-anteisoheptadecanoyl-sn-glycerol 3-phosphate => CoA + H+ + 1,2-dianteisoheptadecanoyl-sn-glycerol 3-phosphate in the cytosol. anteisoheptadecanoyl-1-acylglycerol-3-phosphate O-acyltransferase (EC 2.3.1.51), encoded by DARO_RS18055.
- ATP + 1,2-Dianteisoheptadecanoyl-sn-glycerol <=> ADP + 1,2-dianteisoheptadecanoyl-sn-glycerol 3-phosphate in the cytosol. anteisoheptadecanoyl-Diacylglycerol kinase (EC 2.7.1.107), encoded by DARO_RS18090 and DARO_RS02455.
- CTP + 1,2-dianteisoheptadecanoyl-sn-glycerol 3-phosphate <=> PPi + H+ + CDP-1,2-dianteisoheptadecanoylglycerol in the cytosol. anteisoheptadecanoyl-phosphatidate cytidylyltransferase (EC 2.7.7.41), encoded by DARO_RS09010.
- L-Serine + CDP-1,2-dianteisoheptadecanoylglycerol => CMP + 2 H+ + Dianteisoheptadecanoylphosphatidylserine in the cytosol. anteisoheptadecanoyl-CDPdiacylglycerol-serine O-phosphatidyltransferase (EC 2.7.8.8), encoded by DARO_RS15725.
- 2 H+ + Dianteisoheptadecanoylphosphatidylserine <=> CO2 + Dianteisoheptadecanoylphosphatidylethanolamine in the cytosol. anteisoheptadecanoyl-phosphatidylserine decarboxylase (EC 4.1.1.65), encoded by DARO_RS14735.
- Glycerol-3-phosphate + CDP-1,2-dianteisoheptadecanoylglycerol <=> CMP + Dianteisoheptadecanoylphosphatidylglycerophosphate in the cytosol. anteisoheptadecanoyl-CDPdiacylglycerol:sn-glycerol-3-phosphate 3-phosphatidyltransferase (EC 2.7.8.5), encoded by DARO_RS10500.
- H2O + Dianteisoheptadecanoylphosphatidylglycerophosphate => Phosphate + H+ + Dianteisoheptadecanoylphosphatidylglycerol in the cytosol. anteisoheptadecanoyl-Phosphatidylglycerophosphate phosphohydrolase (EC 3.1.3.27), encoded by DARO_RS19090.
- Glycerol-3-phosphate + fa12coa => CoA + 1-anteisoheptadecanoyl-sn-glycerol 3-phosphate in the cytosol. anteisoheptadecanoyl-glycerol-3-phosphate O-acyltransferase (EC 2.3.1.15), encoded by DARO_RS10375 and DARO_RS02765.
- CoA + 2 H+ + 12-methyl-tetra-decanoyl-ACP <=> fa4coa + ACP in the cytosol. 12-methyl-tetra-decanoyl-ACP:[acyl-carrier-protein] transferase (EC 2.3.1.0), encoded by DARO_RS10385 and DARO_RS20455.
- Glycerol-3-phosphate + fa4coa => CoA + 1-anteisopentadecanoyl-sn-glycerol 3-phosphate in the cytosol. anteisopentadecanoyl-glycerol-3-phosphate O-acyltransferase (EC 2.3.1.15), encoded by DARO_RS10375 and DARO_RS02765.
- fa4coa + 1-anteisopentadecanoyl-sn-glycerol 3-phosphate => CoA + H+ + 1,2-dianteisopentadecanoyl-sn-glycerol 3-phosphate in the cytosol. anteisopentadecanoyl-1-acylglycerol-3-phosphate O-acyltransferase (EC 2.3.1.51), encoded by DARO_RS18055.
- CTP + 1,2-dianteisopentadecanoyl-sn-glycerol 3-phosphate <=> PPi + H+ + CDP-1,2-dianteisopentadecanoylglycerol in the cytosol. anteisopentadecanoyl-phosphatidate cytidylyltransferase (EC 2.7.7.41), encoded by DARO_RS09010.
- L-Serine + CDP-1,2-dianteisopentadecanoylglycerol => CMP + 2 H+ + Dianteisopentadecanoylphosphatidylserine in the cytosol. anteisopentadecanoyl-CDPdiacylglycerol-serine O-phosphatidyltransferase (EC 2.7.8.8), encoded by DARO_RS15725.
- 2 H+ + Dianteisopentadecanoylphosphatidylserine <=> CO2 + Dianteisopentadecanoylphosphatidylethanolamine in the cytosol. anteisopentadecanoyl-phosphatidylserine decarboxylase (EC 4.1.1.65), encoded by DARO_RS14735.
- Glycerol-3-phosphate + CDP-1,2-dianteisopentadecanoylglycerol <=> CMP + Dianteisopentadecanoylphosphatidylglycerophosphate in the cytosol. anteisopentadecanoyl-CDPdiacylglycerol:sn-glycerol-3-phosphate 3-phosphatidyltransferase (EC 2.7.8.5), encoded by DARO_RS10500.
- H2O + Dianteisopentadecanoylphosphatidylglycerophosphate => Phosphate + H+ + Dianteisopentadecanoylphosphatidylglycerol in the cytosol. anteisopentadecanoyl-Phosphatidylglycerophosphate phosphohydrolase (EC 3.1.3.27), encoded by DARO_RS19090.
- ATP + 1,2-Dianteisopentadecanoyl-sn-glycerol <=> ADP + 1,2-dianteisopentadecanoyl-sn-glycerol 3-phosphate in the cytosol. anteisopentadecanoyl-Diacylglycerol kinase (EC 2.7.1.107), encoded by DARO_RS18090 and DARO_RS02455.
- CoA + 2 H+ + 12-methyl-tridecanoyl-ACP <=> fa1coa + ACP in the cytosol. 12-methyl-tridecanoyl-ACP:[acyl-carrier-protein] transferase (EC 2.3.1.0), encoded by DARO_RS10385 and DARO_RS20455.
- fa1coa + 1-isotetradecanoyl-sn-glycerol 3-phosphate => CoA + H+ + 1,2-diisotetradecanoyl-sn-glycerol 3-phosphate in the cytosol. isotetradecanoyl-1-acylglycerol-3-phosphate O-acyltransferase (EC 2.3.1.51), encoded by DARO_RS18055.
- CTP + 1,2-diisotetradecanoyl-sn-glycerol 3-phosphate <=> PPi + H+ + CDP-1,2-diisotetradecanoylglycerol in the cytosol. isotetradecanoyl-phosphatidate cytidylyltransferase (EC 2.7.7.41), encoded by DARO_RS09010.
- L-Serine + CDP-1,2-diisotetradecanoylglycerol => CMP + 2 H+ + Diisotetradecanoylphosphatidylserine in the cytosol. isotetradecanoyl-CDPdiacylglycerol-serine O-phosphatidyltransferase (EC 2.7.8.8), encoded by DARO_RS15725.
- 2 H+ + Diisotetradecanoylphosphatidylserine <=> CO2 + Diisotetradecanoylphosphatidylethanolamine in the cytosol. isotetradecanoyl-phosphatidylserine decarboxylase (EC 4.1.1.65), encoded by DARO_RS14735.
- Glycerol-3-phosphate + CDP-1,2-diisotetradecanoylglycerol <=> CMP + Diisotetradecanoylphosphatidylglycerophosphate in the cytosol. isotetradecanoyl-CDPdiacylglycerol:sn-glycerol-3-phosphate 3-phosphatidyltransferase (EC 2.7.8.5), encoded by DARO_RS10500.
- H2O + Diisotetradecanoylphosphatidylglycerophosphate => Phosphate + H+ + Diisotetradecanoylphosphatidylglycerol in the cytosol. isotetradecanoyl-Phosphatidylglycerophosphate phosphohydrolase (EC 3.1.3.27), encoded by DARO_RS19090.
- ATP + 1,2-Diisotetradecanoyl-sn-glycerol <=> ADP + 1,2-diisotetradecanoyl-sn-glycerol 3-phosphate in the cytosol. isotetradecanoyl-Diacylglycerol kinase (EC 2.7.1.107), encoded by DARO_RS18090 and DARO_RS02455.
- Glycerol-3-phosphate + fa1coa => CoA + 1-isotetradecanoyl-sn-glycerol 3-phosphate in the cytosol. isotetradecanoyl-glycerol-3-phosphate O-acyltransferase (EC 2.3.1.15), encoded by DARO_RS10375 and DARO_RS02765.
- CoA + 2 H+ + 15-methyl-hexa-decanoyl-ACP <=> fa11coa + ACP in the cytosol. 15-methyl-hexa-decanoyl-ACP:[acyl-carrier-protein] transferase (EC 2.3.1.0), encoded by DARO_RS10385 and DARO_RS20455.
- Glycerol-3-phosphate + fa11coa => CoA + 1-isoheptadecanoyl-sn-glycerol 3-phosphate in the cytosol. isoheptadecanoyl-glycerol-3-phosphate O-acyltransferase (EC 2.3.1.15), encoded by DARO_RS10375 and DARO_RS02765.
- fa11coa + 1-isoheptadecanoyl-sn-glycerol 3-phosphate => CoA + H+ + 1,2-diisoheptadecanoyl-sn-glycerol 3-phosphate in the cytosol. isoheptadecanoyl-1-acylglycerol-3-phosphate O-acyltransferase (EC 2.3.1.51), encoded by DARO_RS18055.
- ATP + 1,2-Diisoheptadecanoyl-sn-glycerol <=> ADP + 1,2-diisoheptadecanoyl-sn-glycerol 3-phosphate in the cytosol. isoheptadecanoyl-Diacylglycerol kinase (EC 2.7.1.107), encoded by DARO_RS18090 and DARO_RS02455.
- CTP + 1,2-diisoheptadecanoyl-sn-glycerol 3-phosphate <=> PPi + H+ + CDP-1,2-diisoheptadecanoylglycerol in the cytosol. isoheptadecanoyl-phosphatidate cytidylyltransferase (EC 2.7.7.41), encoded by DARO_RS09010.
- L-Serine + CDP-1,2-diisoheptadecanoylglycerol => CMP + 2 H+ + Diisoheptadecanoylphosphatidylserine in the cytosol. isoheptadecanoyl-CDPdiacylglycerol-serine O-phosphatidyltransferase (EC 2.7.8.8), encoded by DARO_RS15725.
- 2 H+ + Diisoheptadecanoylphosphatidylserine <=> CO2 + Diisoheptadecanoylphosphatidylethanolamine in the cytosol. isoheptadecanoyl-phosphatidylserine decarboxylase (EC 4.1.1.65), encoded by DARO_RS14735.
- Glycerol-3-phosphate + CDP-1,2-diisoheptadecanoylglycerol <=> CMP + Diisoheptadecanoylphosphatidylglycerophosphate in the cytosol. isoheptadecanoyl-CDPdiacylglycerol:sn-glycerol-3-phosphate 3-phosphatidyltransferase (EC 2.7.8.5), encoded by DARO_RS10500.
- H2O + Diisoheptadecanoylphosphatidylglycerophosphate => Phosphate + H+ + Diisoheptadecanoylphosphatidylglycerol in the cytosol. isoheptadecanoyl-Phosphatidylglycerophosphate phosphohydrolase (EC 3.1.3.27), encoded by DARO_RS19090.
- Isovaleryl-CoA + ACP <=> CoA + H+ + isovaleryl-ACP in the cytosol. 3-methylbutanoyl-CoA:[acyl-carrier-protein] transferase (EC 2.3.1.0), encoded by DARO_RS10385 and DARO_RS20455.
- Malonyl-acyl-carrierprotein- + isovaleryl-ACP => CO2 + ACP + 5-methyl-3-oxo-hexanoyl-ACP in the cytosol. 3-methylbutanoyl-ACP:malonyl-[acyl-carrier-protein] C-acyltransferase (decarboxylating) (EC 2.3.1.0), encoded by DARO_RS06105 and DARO_RS12235 and DARO_RS10380 and DARO_RS10400.
- NADPH + H+ + 5-methyl-3-oxo-hexanoyl-ACP <=> NADP + 5-methyl-3-hydroxy-hexanoyl-ACP in the cytosol. 5-methyl-3-oxo-hexanoyl-ACP:NADP+ oxidoreductase (EC 1.1.1.0), encoded by DARO_RS00490 and DARO_RS10390 and DARO_RS07050 and DARO_RS19440.
- 5-methyl-3-hydroxy-hexanoyl-ACP => H2O + 5-methyl-trans-hex-2-enoyl-ACP in the cytosol. 5-methyl-3-hydroxy-hexanoyl-ACP hydro-lyase (EC 4.2.1.0), no gene assigned.
- NADH + H+ + 5-methyl-trans-hex-2-enoyl-ACP => NAD + 5-methyl-hexanoyl-ACP in the cytosol. 5-methyl-trans-hex-2-enoyl-ACP:NAD+ oxidoreductase (A-specific) (EC 1.3.1.0), encoded by DARO_RS09965 and DARO_RS05095.
- Malonyl-acyl-carrierprotein- + 5-methyl-hexanoyl-ACP => CO2 + ACP + 7-methyl-3-oxo-octanoyl-ACP in the cytosol. 5-methyl-hexanoyl-ACP:malonyl-[acyl-carrier-protein] C-acyltransferase (decarboxylating) (EC 2.3.1.0), encoded by DARO_RS06105 and DARO_RS12235 and DARO_RS10380 and DARO_RS10400.
- NADPH + H+ + 7-methyl-3-oxo-octanoyl-ACP <=> NADP + 7-methyl-3-hydroxy-octanoyl-ACP in the cytosol. 7-methyl-3-oxo-octanoyl-ACP:NADP+ oxidoreductase (EC 1.1.1.0), encoded by DARO_RS19440 and DARO_RS10390 and DARO_RS07050 and DARO_RS00490.
- 7-methyl-3-hydroxy-octanoyl-ACP => H2O + 7-methyl-trans-oct-2-enoyl-ACP in the cytosol. 7-methyl-3-hydroxy-octanoyl-ACP hydro-lyase (EC 4.2.1.0), no gene assigned.
- NADH + H+ + 7-methyl-trans-oct-2-enoyl-ACP => NAD + 7-methyl-octanoyl-ACP in the cytosol. 7-methyl-trans-oct-2-enoyl-ACP:NAD+ oxidoreductase (A-specific) (EC 1.3.1.0), encoded by DARO_RS09965 and DARO_RS05095.
- Malonyl-acyl-carrierprotein- + 7-methyl-octanoyl-ACP => CO2 + ACP + 9-methyl-3-oxo-decanoyl-ACP in the cytosol. 7-methyl-octanoyl-ACP:malonyl-[acyl-carrier-protein] C-acyltransferase (decarboxylating) (EC 2.3.1.0), encoded by DARO_RS06105 and DARO_RS12235 and DARO_RS10380 and DARO_RS10400.
- NADPH + H+ + 9-methyl-3-oxo-decanoyl-ACP <=> NADP + 9-methyl-3-hydroxy-decanoyl-ACP in the cytosol. 9-methyl-3-oxo-decanoyl-ACP:NADP+ oxidoreductase (EC 1.1.1.0), encoded by DARO_RS19440 and DARO_RS07050 and DARO_RS10390 and DARO_RS00490.
- 9-methyl-3-hydroxy-decanoyl-ACP => H2O + 9-methyl-trans-dec-2-enoyl-ACP in the cytosol. 9-methyl-3-hydroxy-decanoyl-ACP hydro-lyase (EC 4.2.1.0), no gene assigned.
- NADH + H+ + 9-methyl-trans-dec-2-enoyl-ACP => NAD + 9-methyl-decanoyl-ACP in the cytosol. 9-methyl-trans-dec-2-enoyl-ACP:NAD+ oxidoreductase (A-specific) (EC 1.3.1.0), encoded by DARO_RS09965 and DARO_RS05095.
- Malonyl-acyl-carrierprotein- + 9-methyl-decanoyl-ACP => CO2 + ACP + 11-methyl-3-oxo-dodecanoyl-ACP in the cytosol. 9-methyl-decanoyl-ACP:malonyl-[acyl-carrier-protein] C-acyltransferase (decarboxylating) (EC 2.3.1.0), encoded by DARO_RS06105 and DARO_RS12235 and DARO_RS10380 and DARO_RS10400.
- NADPH + H+ + 11-methyl-3-oxo-dodecanoyl-ACP <=> NADP + 11-methyl-3-hydroxy-dodecanoyl-ACP in the cytosol. 11-methyl-3-oxo-dodecanoyl-ACP:NADP+ oxidoreductase (EC 1.1.1.0), encoded by DARO_RS19440 and DARO_RS07050 and DARO_RS10390 and DARO_RS00490.
- 11-methyl-3-hydroxy-dodecanoyl-ACP => H2O + 11-methyl-trans-dodec-2-enoyl-ACP in the cytosol. 11-methyl-3-hydroxy-dodecanoyl-ACP hydro-lyase (EC 4.2.1.0), no gene assigned.
- NADH + H+ + 11-methyl-trans-dodec-2-enoyl-ACP => NAD + 11-methyl-dodecanoyl-ACP in the cytosol. 11-methyl-trans-dodec-2-enoyl-ACP:NAD+ oxidoreductase (A-specific) (EC 1.3.1.0), encoded by DARO_RS09965 and DARO_RS05095.
- Malonyl-acyl-carrierprotein- + 11-methyl-dodecanoyl-ACP => CO2 + ACP + 13-methyl-3-oxo-tetra-decanoyl-ACP in the cytosol. 11-methyl-dodecanoyl-ACP:malonyl-[acyl-carrier-protein] C-acyltransferase (decarboxylating) (EC 2.3.1.0), encoded by DARO_RS06105 and DARO_RS12235 and DARO_RS10380 and DARO_RS10400.
- NADPH + H+ + 13-methyl-3-oxo-tetra-decanoyl-ACP <=> NADP + 13-methyl-3-hydroxy-tetra-decanoyl-ACP in the cytosol. 13-methyl-3-oxo-tetra-decanoyl-ACP:NADP+ oxidoreductase (EC 1.1.1.0), encoded by DARO_RS00490 and DARO_RS10390 and DARO_RS07050 and DARO_RS19440.
- 13-methyl-3-hydroxy-tetra-decanoyl-ACP => H2O + 13-methyl-trans-tetra-dec-2-enoyl-ACP in the cytosol. 13-methyl-3-hydroxy-tetra-decanoyl-ACP hydro-lyase (EC 4.2.1.0), no gene assigned.
- NADH + H+ + 13-methyl-trans-tetra-dec-2-enoyl-ACP => NAD + 13-methyl-tetra-decanoyl-ACP in the cytosol. 13-methyl-trans-tetra-dec-2-enoyl-ACP:NAD+ oxidoreductase (A-specific) (EC 1.3.1.0), encoded by DARO_RS09965 and DARO_RS05095.
- Malonyl-acyl-carrierprotein- + 13-methyl-tetra-decanoyl-ACP => CO2 + ACP + 15-methyl-3-oxo-hexa-decanoyl-ACP in the cytosol. 13-methyl-tetra-decanoyl-ACP:malonyl-[acyl-carrier-protein] C-acyltransferase (decarboxylating) (EC 2.3.1.0), encoded by DARO_RS06105 and DARO_RS12235 and DARO_RS10380 and DARO_RS10400.
- NADPH + H+ + 15-methyl-3-oxo-hexa-decanoyl-ACP <=> NADP + 15-methyl-3-hydroxy-hexa-decanoyl-ACP in the cytosol. 15-methyl-3-oxo-hexa-decanoyl-ACP:NADP+ oxidoreductase (EC 1.1.1.0), encoded by DARO_RS00490 and DARO_RS07050 and DARO_RS10390 and DARO_RS19440.
- 15-methyl-3-hydroxy-hexa-decanoyl-ACP => H2O + 15-methyl-trans-hexa-dec-2-enoyl-ACP in the cytosol. 15-methyl-3-hydroxy-hexa-decanoyl-ACP hydro-lyase (EC 4.2.1.0), no gene assigned.
- NADH + H+ + 15-methyl-trans-hexa-dec-2-enoyl-ACP => NAD + 15-methyl-hexa-decanoyl-ACP in the cytosol. 15-methyl-trans-hexa-dec-2-enoyl-ACP:NAD+ oxidoreductase (A-specific) (EC 1.3.1.0), encoded by DARO_RS09965 and DARO_RS05095.
- NADPH + H+ + 4-methyl-3-oxo-pentanoyl-ACP <=> NADP + 4-methyl-3-hydroxy-pentanoyl-ACP in the cytosol. 4-methyl-3-oxo-pentanoyl-ACP:NADP+ oxidoreductase (EC 1.1.1.0), encoded by DARO_RS19440 and DARO_RS10390 and DARO_RS07050 and DARO_RS00490.
- NADPH + H+ + 4-methyl-3-oxo-hexanoyl-ACP <=> NADP + 4-methyl-3-hydroxy-hexanoyl-ACP in the cytosol. 4-methyl-3-oxo-hexanoyl-ACP:NADP+ oxidoreductase (EC 1.1.1.0), encoded by DARO_RS00490 and DARO_RS19440 and DARO_RS07050 and DARO_RS10390.
- 4-methyl-3-hydroxy-hexanoyl-ACP => H2O + 4-methyl-trans-hex-2-enoyl-ACP in the cytosol. 4-methyl-3-hydroxy-hexanoyl-ACP hydro-lyase (EC 4.2.1.0), no gene assigned.
- NADH + H+ + 4-methyl-trans-hex-2-enoyl-ACP => NAD + 4-methyl-hexanoyl-ACP in the cytosol. 4-methyl-trans-hex-2-enoyl-ACP:NAD+ oxidoreductase (A-specific) (EC 1.3.1.0), encoded by DARO_RS09965 and DARO_RS05095.